One subsystem of model_modified (SysBioChalmers/EnzymeConstrained_humanModels), a genome-scale metabolic model of Homo sapiens: 6 reactions and 4 genes.

1. Retinol Dehydrogenase (9-Cis, NADPH), EC 1.1.1.105
   9-cis-retinol + NADP+ → 9-cis-retinal + H+ + NADPH  (cytosol)
   Genes: RDH11 or RDH13 or RDH14
   Evidence: PMID 12226107, 12372410, 12435598, 1503811, 15258582, 15322982

2. RE1906, EC 2.5.1.18
   9-cis-retinal + H+ + NADPH + O2 → 4-OH-retinal + H2O + NADP+  (cytosol)
   Evidence: PMID 9647871

3. Retinyl Ester Hydrolase (11-Cis)
   fatty acid-retinol pool + H2O → 11-cis-retinol + H+ + R Total 2 Position  (cytosol)
   Evidence: PMID 1503811

4. RE1905, EC 2.5.1.18
   11-cis-retinal + H+ + NADPH + O2 → 4-OH-9-cis-retinal + H2O + NADP+  (cytosol)
   Evidence: PMID 9647871

5. Retinol Acyltransferase, EC 2.3.1.76
   retinol + R Total 2 Coenzyme A → CoA + Fatty Acid Retinol  (cytosol)
   Evidence: PMID 1503811

6. Retinyl Ester Hydrolase
   H2O + Fatty Acid Retinol → H+ + retinol + R Total 2 Position  (cytosol)
   Genes: PNPLA4
   Evidence: PMID 1503811, 15955102

Subsystem: Vitamin A metabolism